Fluorobenzoate degradation - Mycobacterium tuberculosis variant microti
KEGG pathway mmic00364
Organism: Mycobacterium tuberculosis variant microti (Prokaryotes > Bacteria > Actinomycetota > Mycobacterium)
The steps and any description are KEGG's general ones. This genome's genes are matched to them by orthology.
Class: Metabolism > Xenobiotics biodegradation and metabolism

Reactions
5-Fluoromuconolactone => 2-Maleylacetate. 5-Fluoromuconolactone + H2O <=> 2-Maleylacetate + Hydrofluoric acid (R08120, EC 3.1.1.45). Catalysed by carboxymethylenebutenolidase: RN08_2277.
4-Fluoromuconolactone => 2-Maleylacetate. 4-Fluoromuconolactone + H2O <=> 2-Maleylacetate + Hydrofluoric acid (R08121, EC 3.1.1.45). Catalysed by carboxymethylenebutenolidase: RN08_2277.
